Pyrimidine metabolism in Erysipelothrix rhusiopathiae str Fujisawa
Subsystem of EMBL GEMs Erysipelothrix rhusiopathiae str Fujisawa, a genome-scale metabolic model of Erysipelothrix rhusiopathiae str Fujisawa. It holds 4 reactions and 3 genes.
The model file names no subsystems; reactions are grouped by the subsystem or pathway that their identifiers have in BiGG, VMH, KEGG or MetaCyc, so a group may be only a fragment of its pathway.

1. DCMP deaminase (DCMPDA), EC 3.5.4.12
   DCMP + H+ + H2O <-> DUMP + Ammonium  (cytosol)
   Genes: WP_003775317.1

2. Pyrimidine-nucleoside phosphorylase (cytosine) (PYNP1), EC 2.4.2.2
   Cytosine + Alpha-D-Ribose 1-phosphate -> Cytidine + Phosphate  (cytosol)
   Genes: WP_013853043.1

3. ITP:cytidine 5'-phosphotransferase (ITCY), EC 2.7.1.48
   Cytidine + ITP -> CMP + H+ + IDP  (cytosol)
   Genes: WP_003773072.1

4. Uridine kinase (ITP:Uridine) (URIK3), EC 2.7.1.48
   ITP + Uridine -> H+ + IDP + UMP  (cytosol)
   Genes: WP_003773072.1